Path2Models BMID000000141645: Butirosin and neomycin biosynthesis
Organism: Lactobacillus casei (strain ATCC 334)
2 reactions and 2 genes.
The model assigns no subsystems; reactions are grouped by the KEGG pathway of their KEGG reaction, so a group may be only a fragment of its pathway. Arrows are two-way because the pipeline did not curate directions.

- H(+) + beta-D-glucose 6-phosphate(2-) + ADP ⇌ ATP + D-glucopyranose in the intracellular. ATP:D-glucose 6-phosphotransferase (EC 2.7.1.1, 2.7.1.2), encoded by LSEI_1659.
- 2 H(+) + NADH(2-) + flavin mononucleotide ⇌ FMNH2 + NAD(+) in the intracellular. FMNH2:NAD+ oxidoreductase (EC 1.5.1.-, 1.5.1.29, 1.5.1.39, 1.5.1.41, 1.5.1.42), encoded by MetaCyc_GH4S_2406_MONOMER.